Aminosugar metabolism in Staphylococcus aureus M0045
Subsystem of AGORA2 Staphylococcus aureus M0045, a genome-scale metabolic model of Staphylococcus aureus M0045, version 2.01. It holds 13 reactions and 16 genes.

- N-acetylneuraminate -> N-acetyl-D-mannosamine + Pyruvate in the cytosol. N-Acetylneuraminate lyase (EC 4.1.3.3), encoded by SWI_RS10935.
- N-acetyl-D-mannosamine + ATP -> N-acetyl-D-mannosamine 6-phosphate(2-) + ADP + H+ in the cytosol. N-Acetyl-D-Mannosamine Kinase (EC 2.7.1.60), encoded by SWI_RS10940.
- N-acetyl-D-mannosamine 6-phosphate(2-) <-> N-acetyl-D-glucosamine 6-phosphate(2-) in the cytosol. N-acetylmannosamine 6-phosphate epimerase (EC 5.1.3.9), encoded by SWI_RS10950.
- N-acetyl-D-glucosamine 6-phosphate(2-) + H2O -> Acetate + D-Glucosamine 6-phosphate in the cytosol. N-Acetylglucosamine-6-Phosphate Deacetylase (EC 3.5.1.25), encoded by SWI_RS12810.
- D-Glucosamine 6-phosphate + H2O -> D-Fructose 6-phosphate + Ammonium in the cytosol. Glucosamine-6-Phosphate Deaminase (EC 3.5.99.6), encoded by SWI_RS12155.
- D-Fructose 6-phosphate + L-glutamine -> D-Glucosamine 6-phosphate + L-glutamate in the cytosol. Glutamine-Fructose-6-Phosphate Transaminase (EC 2.6.1.16), encoded by 1157007.3.486.peg.
- H2O + UDP-N-acetyl-alpha-D-glucosamine(2-) <-> N-acetyl-D-mannosamine + H+ + UDP in the cytosol. UDP-N-acetyl-D-glucosamine 2-epimerase (Hydrolysis) (EC 3.2.1.183, 5.1.3.14, 5.1.3.7), encoded by SWI_RS06520 or SWI_RS10160 or SWI_RS10205.
- N-Acetyl-D-glucosamine 1-phosphate + H+ + UTP -> Diphosphate + UDP-N-acetyl-alpha-D-glucosamine(2-) in the cytosol. UDP-N-Acetylglucosamine Diphosphorylase (EC 2.7.7.23), encoded by 1157007.3.1501_5_4.peg.
- UDP-N-acetyl-alpha-D-glucosamine(2-) <-> UDP-N-acetyl-D-mannosamine in the cytosol. UDP-N-acetylglucosamine 2-epimerase (EC 5.1.3.14), encoded by SWI_RS06520 or SWI_RS10205 or SWI_RS10160.
- UDP-N-acetyl-D-mannosamine + Undecaprenyl diphospho N-acetyl-glucosamine <-> N-Acetyl-beta-D-mannosaminyl-1,4-N-acetyl-D- glucosaminyldiphosphoundecaprenol + H+ + UDP in the cytosol. beta-1,4-N-acetylmannosaminyltransferase (EC 2.4.1.187), encoded by SWI_RS12480.
- H2O + 2 NAD+ + UDP-N-acetyl-D-mannosamine -> 3 H+ + 2 NADH + UDP-N-acetyl-D-mannosaminouronate in the cytosol. UDP-N-acetyl-D-mannosamine oxidoreductase (EC 1.1.1.336), encoded by SWI_RS10200.
- UDP-N-acetyl-alpha-D-glucosamine(2-) <-> UDP-N-acetyl-D-galactosamine(2-) in the cytosol. UDP-N-Acetylglucosamine 4-Epimerase (EC 5.1.3.7), encoded by SWI_RS10020 or SWI_RS10195.
- Phosphoenolpyruvate + UDP-N-acetyl-alpha-D-glucosamine(2-) <-> phosphate + UDP-N-acetyl-3-O-(1-carboxyvinyl)-D-glucosamine in the cytosol. UDP-N-acetylglucosamine 1-carboxyvinyltransferase (EC 2.5.1.7), encoded by SWI_RS06465 or SWI_RS06585.

Genes: SWI_RS10935, SWI_RS12810, SWI_RS10950, SWI_RS10940, SWI_RS12155, 1157007.3.486.peg, SWI_RS12480, SWI_RS10200, SWI_RS06520, SWI_RS10205, SWI_RS10160, SWI_RS10020, SWI_RS10195, SWI_RS06465, SWI_RS06585, 1157007.3.1501_5_4.peg